# Biosynthesis of amino acids - Escherichia coli O127:H6 E2348/69 (EPEC)
KEGG pathway ecg01230
Organism: Escherichia coli O127:H6 E2348/69 (EPEC) (Prokaryotes > Bacteria > Enterobacteria > Escherichia)
The steps and any description are KEGG's general ones. This genome's genes are matched to them by orthology.
Class: Pathway map

[Valine/isoleucine biosynthesis, pyruvate => valine / 2-oxobutanoate => isoleucine (module M00019, complete in this genome)]
1) Pyruvate => (S)-2-Acetolactate. (S)-2-Acetolactate + CO2 <=> 2 Pyruvate (R00226, EC 2.2.1.6). Catalysed by acetolactate synthase I/II/III large subunit: ilvI (E2348C_0082), ilvB (E2348C_3986), ilvG (E2348C_4070); acetolactate synthase I/III small subunit: ilvH (E2348C_0083), ilvN (E2348C_3985); acetolactate synthase II small subunit: ilvM (E2348C_4071).
2) (S)-2-Acetolactate <=> 3-Hydroxy-3-methyl-2-oxobutanoic acid (R05071, EC 1.1.1.86). Catalysed by ketol-acid reductoisomerase: ilvC (E2348C_4076).
3) 3-Hydroxy-3-methyl-2-oxobutanoic acid => (R)-2,3-Dihydroxy-3-methylbutanoate. (R)-2,3-Dihydroxy-3-methylbutanoate + NADP+ <=> 3-Hydroxy-3-methyl-2-oxobutanoic acid + NADPH + H+ (R04440, EC 1.1.1.86). Catalysed by ketol-acid reductoisomerase: ilvC.
  Alternative to steps 2-3: (S)-2-Acetolactate => (R)-2,3-Dihydroxy-3-methylbutanoate. (R)-2,3-Dihydroxy-3-methylbutanoate + NADP+ <=> (S)-2-Acetolactate + NADPH + H+ (R04439, EC 1.1.1.86). Catalysed by ketol-acid reductoisomerase: ilvC.
4) (R)-2,3-Dihydroxy-3-methylbutanoate => 3-Methyl-2-oxobutanoic acid. (R)-2,3-Dihydroxy-3-methylbutanoate <=> 3-Methyl-2-oxobutanoic acid + H2O (R04441, EC 4.2.1.9). Catalysed by dihydroxy-acid dehydratase: ilvD (E2348C_4073).
5) 3-Methyl-2-oxobutanoic acid <=> L-Valine. L-Valine + 2-Oxoglutarate <=> 3-Methyl-2-oxobutanoic acid + L-Glutamate (R01214, EC 2.6.1.42). Catalysed by branched-chain amino acid aminotransferase: ilvE (E2348C_4072).
6) New starting compound: 2-Oxobutanoate => (S)-2-Aceto-2-hydroxybutanoate. Pyruvate + 2-Oxobutanoate <=> (S)-2-Aceto-2-hydroxybutanoate + CO2 (R08648, EC 2.2.1.6). Catalysed by acetolactate synthase I/II/III large subunit: ilvI, ilvB, ilvG; acetolactate synthase I/III small subunit: ilvH, ilvN; acetolactate synthase II small subunit: ilvM.
7) (S)-2-Aceto-2-hydroxybutanoate <=> (R)-3-Hydroxy-3-methyl-2-oxopentanoate (R05069, EC 1.1.1.86). Catalysed by ketol-acid reductoisomerase: ilvC.
8) (R)-3-Hydroxy-3-methyl-2-oxopentanoate => (R)-2,3-Dihydroxy-3-methylpentanoate. (R)-2,3-Dihydroxy-3-methylpentanoate + NADP+ <=> (R)-3-Hydroxy-3-methyl-2-oxopentanoate + NADPH + H+ (R05068, EC 1.1.1.86). Catalysed by ketol-acid reductoisomerase: ilvC.
9) (R)-2,3-Dihydroxy-3-methylpentanoate => (S)-3-Methyl-2-oxopentanoic acid. (R)-2,3-Dihydroxy-3-methylpentanoate <=> (S)-3-Methyl-2-oxopentanoic acid + H2O (R05070, EC 4.2.1.9). Catalysed by dihydroxy-acid dehydratase: ilvD.
10) (S)-3-Methyl-2-oxopentanoic acid <=> L-Isoleucine. L-Isoleucine + 2-Oxoglutarate <=> (S)-3-Methyl-2-oxopentanoic acid + L-Glutamate (R02199, EC 2.6.1.42). Catalysed by branched-chain amino acid aminotransferase: ilvE.

[Lysine biosynthesis, succinyl-DAP pathway, aspartate => lysine (module M00016, complete in this genome)]
1) L-Aspartate => 4-Phospho-L-aspartate. ATP + L-Aspartate <=> ADP + 4-Phospho-L-aspartate (R00480, EC 2.7.2.4). Catalysed by aspartate kinase: lysC (E2348C_4339); bifunctional aspartokinase / homoserine dehydrogenase 1: thrA (E2348C_0002); bifunctional aspartokinase / homoserine dehydrogenase 2: metL (E2348C_4244).
2) 4-Phospho-L-aspartate => L-Aspartate 4-semialdehyde. L-Aspartate 4-semialdehyde + Orthophosphate + NADP+ <=> 4-Phospho-L-aspartate + NADPH + H+ (R02291, EC 1.2.1.11). Catalysed by aspartate-semialdehyde dehydrogenase: asd (E2348C_3679).
3) L-Aspartate 4-semialdehyde => (2S,4S)-4-Hydroxy-2,3,4,5-tetrahydrodipicolinate. L-Aspartate 4-semialdehyde + Pyruvate <=> (2S,4S)-4-Hydroxy-2,3,4,5-tetrahydrodipicolinate + H2O (R10147, EC 4.3.3.7). Catalysed by 4-hydroxy-tetrahydrodipicolinate synthase: E2348C_0067, E2348C_0566, dapA (E2348C_2715).
4) (2S,4S)-4-Hydroxy-2,3,4,5-tetrahydrodipicolinate => 2,3,4,5-Tetrahydrodipicolinate. 2,3,4,5-Tetrahydrodipicolinate + NAD+ + H2O <=> (2S,4S)-4-Hydroxy-2,3,4,5-tetrahydrodipicolinate + NADH + H+ (R04198, EC 1.17.1.8). Catalysed by 4-hydroxy-tetrahydrodipicolinate reductase: dapB (E2348C_0031). Alternatively: 2,3,4,5-Tetrahydrodipicolinate + NADP+ + H2O <=> (2S,4S)-4-Hydroxy-2,3,4,5-tetrahydrodipicolinate + NADPH + H+ (R04199, EC 1.17.1.8). Catalysed by 4-hydroxy-tetrahydrodipicolinate reductase: dapB.
5) 2,3,4,5-Tetrahydrodipicolinate => N-Succinyl-2-L-amino-6-oxoheptanedioate. Succinyl-CoA + 2,3,4,5-Tetrahydrodipicolinate + H2O <=> CoA + N-Succinyl-2-L-amino-6-oxoheptanedioate (R04365, EC 2.3.1.117). Catalysed by 2,3,4,5-tetrahydropyridine-2,6-dicarboxylate N-succinyltransferase: dapD (E2348C_0171).
6) N-Succinyl-2-L-amino-6-oxoheptanedioate => N-Succinyl-LL-2,6-diaminoheptanedioate. N-Succinyl-LL-2,6-diaminoheptanedioate + 2-Oxoglutarate <=> N-Succinyl-2-L-amino-6-oxoheptanedioate + L-Glutamate (R04475, EC 2.6.1.17). Catalysed by acetylornithine/N-succinyldiaminopimelate aminotransferase: argD (E2348C_3609).
7) N-Succinyl-LL-2,6-diaminoheptanedioate => LL-2,6-Diaminoheptanedioate. N-Succinyl-LL-2,6-diaminoheptanedioate + H2O <=> Succinate + LL-2,6-Diaminoheptanedioate (R02734, EC 3.5.1.18). Catalysed by succinyl-diaminopimelate desuccinylase: dapE (E2348C_2708).
8) LL-2,6-Diaminoheptanedioate <=> meso-2,6-Diaminoheptanedioate (R02735, EC 5.1.1.7). Catalysed by diaminopimelate epimerase: dapF (E2348C_4109).
9) meso-2,6-Diaminoheptanedioate => L-Lysine. meso-2,6-Diaminoheptanedioate <=> L-Lysine + CO2 (R00451, EC 4.1.1.20). Catalysed by diaminopimelate decarboxylase: lysA (E2348C_3108).

[Methionine biosynthesis, aspartate => homoserine => methionine (module M00017, complete in this genome)]
1) L-Aspartate => 4-Phospho-L-aspartate. Reaction R00480 (lysC, thrA, metL), as in step 1 of module M00016.
2) 4-Phospho-L-aspartate => L-Aspartate 4-semialdehyde. Reaction R02291 (asd), as in step 2 of module M00016.
3) L-Aspartate 4-semialdehyde => L-Homoserine. L-Homoserine + NAD+ <=> L-Aspartate 4-semialdehyde + NADH + H+ (R01773, EC 1.1.1.3). Catalysed by bifunctional aspartokinase / homoserine dehydrogenase 1: thrA; bifunctional aspartokinase / homoserine dehydrogenase 2: metL. Alternatively: L-Homoserine + NADP+ <=> L-Aspartate 4-semialdehyde + NADPH + H+ (R01775, EC 1.1.1.3). Catalysed by bifunctional aspartokinase / homoserine dehydrogenase 1: thrA; bifunctional aspartokinase / homoserine dehydrogenase 2: metL.
4) L-Homoserine => O-Succinyl-L-homoserine. Succinyl-CoA + L-Homoserine <=> CoA + O-Succinyl-L-homoserine (R01777, EC 2.3.1.46). Catalysed by homoserine O-succinyltransferase/O-acetyltransferase: metA (E2348C_4316).
5) O-Succinyl-L-homoserine => L-Cystathionine. O-Succinyl-L-homoserine + L-Cysteine <=> L-Cystathionine + Succinate (R03260, EC 2.5.1.48). Catalysed by cystathionine gamma-synthase: metB (E2348C_4243).
6) From the product of step 3: L-Homoserine => O-Phospho-L-homoserine. ATP + L-Homoserine <=> ADP + O-Phospho-L-homoserine (R01771, EC 2.7.1.39). Catalysed by homoserine kinase: thrB (E2348C_0003).
7) O-Phospho-L-homoserine => L-Cystathionine. Reaction R13363. No gene is listed for this step.
8) L-Cystathionine => L-Homocysteine. L-Cystathionine + H2O <=> L-Homocysteine + Ammonia + Pyruvate (R01286, EC 4.4.1.13). Catalysed by cysteine-S-conjugate beta-lyase: metC (E2348C_3294); cysteine-S-conjugate beta-lyase: malY (E2348C_1707), E2348C_3083.
9) L-Homocysteine => L-Methionine. 5-Methyltetrahydrofolate + L-Homocysteine <=> Tetrahydrofolate + L-Methionine (R00946, EC 2.1.1.13). Catalysed by 5-methyltetrahydrofolate--homocysteine methyltransferase: metH (E2348C_4321). Alternatively: 5-Methyltetrahydropteroyltri-L-glutamate + L-Homocysteine <=> Tetrahydropteroyltri-L-glutamate + L-Methionine (R04405, EC 2.1.1.14). Catalysed by 5-methyltetrahydropteroyltriglutamate--homocysteine methyltransferase: metE (E2348C_4130).

[Histidine biosynthesis, PRPP => histidine (module M00026, complete in this genome)]
1) 5-Phospho-alpha-D-ribose 1-diphosphate => 1-(5-Phospho-D-ribosyl)-ATP. 1-(5-Phospho-D-ribosyl)-ATP + Diphosphate <=> ATP + 5-Phospho-alpha-D-ribose 1-diphosphate (R01071, EC 2.4.2.17). Catalysed by ATP phosphoribosyltransferase: hisG (E2348C_2160).
2) 1-(5-Phospho-D-ribosyl)-ATP => Phosphoribosyl-AMP. 1-(5-Phospho-D-ribosyl)-ATP + H2O <=> Phosphoribosyl-AMP + Diphosphate (R04035, EC 3.6.1.31). Catalysed by phosphoribosyl-AMP cyclohydrolase / phosphoribosyl-ATP pyrophosphohydrolase: hisI (E2348C_2167).
3) Phosphoribosyl-AMP => 5-(5-Phospho-D-ribosylaminoformimino)-1-(5-phosphoribosyl)-imidazole-4-carboxamide. Phosphoribosyl-AMP + H2O <=> 5-(5-Phospho-D-ribosylaminoformimino)-1-(5-phosphoribosyl)-imidazole-4-carboxamide (R04037, EC 3.5.4.19). Catalysed by phosphoribosyl-AMP cyclohydrolase / phosphoribosyl-ATP pyrophosphohydrolase: hisI.
4) 5-(5-Phospho-D-ribosylaminoformimino)-1-(5-phosphoribosyl)-imidazole-4-carboxamide <=> N-(5'-Phospho-D-1'-ribulosylformimino)-5-amino-1-(5''-phospho-D-ribosyl)-4-imidazolecarboxamide (R04640, EC 5.3.1.16). Catalysed by phosphoribosylformimino-5-aminoimidazole carboxamide ribotide isomerase: hisA (E2348C_2165).
5) N-(5'-Phospho-D-1'-ribulosylformimino)-5-amino-1-(5''-phospho-D-ribosyl)-4-imidazolecarboxamide => D-erythro-1-(Imidazol-4-yl)glycerol 3-phosphate. N-(5'-Phospho-D-1'-ribulosylformimino)-5-amino-1-(5''-phospho-D-ribosyl)-4-imidazolecarboxamide + L-Glutamine <=> D-erythro-1-(Imidazol-4-yl)glycerol 3-phosphate + 1-(5'-Phosphoribosyl)-5-amino-4-imidazolecarboxamide + L-Glutamate (R04558, EC 4.3.2.10). Catalysed by imidazole glycerol-phosphate synthase subunit HisF: hisF (E2348C_2166); imidazole glycerol-phosphate synthase subunit HisH: hisH (E2348C_2164).
6) D-erythro-1-(Imidazol-4-yl)glycerol 3-phosphate => 3-(Imidazol-4-yl)-2-oxopropyl phosphate. D-erythro-1-(Imidazol-4-yl)glycerol 3-phosphate <=> 3-(Imidazol-4-yl)-2-oxopropyl phosphate + H2O (R03457, EC 4.2.1.19). Catalysed by imidazoleglycerol-phosphate dehydratase / histidinol-phosphatase: hisB (E2348C_2163).
7) 3-(Imidazol-4-yl)-2-oxopropyl phosphate => L-Histidinol phosphate. L-Histidinol phosphate + 2-Oxoglutarate <=> 3-(Imidazol-4-yl)-2-oxopropyl phosphate + L-Glutamate (R03243, EC 2.6.1.9). Catalysed by histidinol-phosphate aminotransferase: hisC (E2348C_2162).
8) L-Histidinol phosphate => L-Histidinol. L-Histidinol phosphate + H2O <=> L-Histidinol + Orthophosphate (R03013, EC 3.1.3.15). Catalysed by imidazoleglycerol-phosphate dehydratase / histidinol-phosphatase: hisB.
9) L-Histidinol => L-Histidinal. L-Histidinol + NAD+ <=> L-Histidinal + NADH + H+ (R03012, EC 1.1.1.23). Catalysed by histidinol dehydrogenase: hisD (E2348C_2161).
10) L-Histidinal => L-Histidine. L-Histidinal + H2O + NAD+ <=> L-Histidine + NADH + H+ (R01163, EC 1.1.1.23). Catalysed by histidinol dehydrogenase: hisD.

[Shikimate pathway, phosphoenolpyruvate + erythrose-4P => chorismate (module M00022, complete in this genome)]
1) Phosphoenolpyruvate + D-Erythrose 4-phosphate => 2-Dehydro-3-deoxy-D-arabino-heptonate 7-phosphate. Phosphoenolpyruvate + D-Erythrose 4-phosphate + H2O <=> 2-Dehydro-3-deoxy-D-arabino-heptonate 7-phosphate + Orthophosphate (R01826, EC 2.5.1.54). Catalysed by 3-deoxy-7-phosphoheptulonate synthase: aroG (E2348C_0631), aroH (E2348C_1789), aroF (E2348C_2875).
2) 2-Dehydro-3-deoxy-D-arabino-heptonate 7-phosphate => 3-Dehydroquinate. 2-Dehydro-3-deoxy-D-arabino-heptonate 7-phosphate <=> 3-Dehydroquinate + Orthophosphate (R03083, EC 4.2.3.4). Catalysed by 3-dehydroquinate synthase: aroB (E2348C_3633).
3) 3-Dehydroquinate => 3-Dehydroshikimate. 3-Dehydroquinate <=> 3-Dehydroshikimate + H2O (R03084, EC 4.2.1.10). Catalysed by 3-dehydroquinate dehydratase I: aroD (E2348C_1778).
4) 3-Dehydroshikimate => Shikimate. Shikimate + NADP+ <=> 3-Dehydroshikimate + NADPH + H+ (R02413, EC 1.1.1.25). Catalysed by shikimate dehydrogenase: aroE (E2348C_3544).
5) Shikimate => Shikimate 3-phosphate. ATP + Shikimate <=> ADP + Shikimate 3-phosphate (R02412, EC 2.7.1.71). Catalysed by shikimate kinase: aroL (E2348C_0324), aroK (E2348C_3634).
6) Shikimate 3-phosphate => 5-O-(1-Carboxyvinyl)-3-phosphoshikimate. Phosphoenolpyruvate + Shikimate 3-phosphate <=> Orthophosphate + 5-O-(1-Carboxyvinyl)-3-phosphoshikimate (R03460, EC 2.5.1.19). Catalysed by 3-phosphoshikimate 1-carboxyvinyltransferase: aroA (E2348C_0901).
7) 5-O-(1-Carboxyvinyl)-3-phosphoshikimate => Chorismate. 5-O-(1-Carboxyvinyl)-3-phosphoshikimate <=> Chorismate + Orthophosphate (R01714, EC 4.2.3.5). Catalysed by chorismate synthase: aroC (E2348C_2469).

[Tryptophan biosynthesis, chorismate => tryptophan (module M00023, complete in this genome)]
1) Chorismate => Anthranilate. Chorismate + Ammonia <=> Anthranilate + Pyruvate + H2O (R00985, EC 4.1.3.27). Catalysed by anthranilate synthase component I: trpE (E2348C_1454); anthranilate synthase/phosphoribosyltransferase: trpD (E2348C_1453). Alternatively: Chorismate + L-Glutamine <=> Anthranilate + Pyruvate + L-Glutamate (R00986, EC 4.1.3.27). Catalysed by anthranilate synthase component I: trpE; anthranilate synthase/phosphoribosyltransferase: trpD.
2) Anthranilate => N-(5-Phospho-D-ribosyl)anthranilate. N-(5-Phospho-D-ribosyl)anthranilate + Diphosphate <=> Anthranilate + 5-Phospho-alpha-D-ribose 1-diphosphate (R01073, EC 2.4.2.18). Catalysed by anthranilate synthase/phosphoribosyltransferase: trpD.
3) N-(5-Phospho-D-ribosyl)anthranilate <=> 1-(2-Carboxyphenylamino)-1-deoxy-D-ribulose 5-phosphate (R03509, EC 5.3.1.24). Catalysed by indole-3-glycerol phosphate synthase / phosphoribosylanthranilate isomerase: trpC (E2348C_1452).
4) 1-(2-Carboxyphenylamino)-1-deoxy-D-ribulose 5-phosphate => Indoleglycerol phosphate. 1-(2-Carboxyphenylamino)-1-deoxy-D-ribulose 5-phosphate <=> Indoleglycerol phosphate + CO2 + H2O (R03508, EC 4.1.1.48). Catalysed by indole-3-glycerol phosphate synthase / phosphoribosylanthranilate isomerase: trpC.
5) Indoleglycerol phosphate => L-Tryptophan. L-Serine + Indoleglycerol phosphate <=> L-Tryptophan + D-Glyceraldehyde 3-phosphate + H2O (R02722, EC 4.2.1.20). Catalysed by tryptophan synthase alpha chain: trpA (E2348C_1450); tryptophan synthase beta chain: trpB (E2348C_1451).

[Glycolysis, core module involving three-carbon compounds (module M00002, complete in this genome)]
1) Glycerone phosphate <=> D-Glyceraldehyde 3-phosphate. D-Glyceraldehyde 3-phosphate <=> Glycerone phosphate (R01015, EC 5.3.1.1). Catalysed by triosephosphate isomerase (TIM): tpiA (E2348C_4223).
2) D-Glyceraldehyde 3-phosphate <=> 3-Phospho-D-glyceroyl phosphate. D-Glyceraldehyde 3-phosphate + Orthophosphate + NAD+ <=> 3-Phospho-D-glyceroyl phosphate + NADH + H+ (R01061, EC 1.2.1.12). Catalysed by glyceraldehyde 3-phosphate dehydrogenase (phosphorylating): gapC (E2348C_1554), gapA (E2348C_1906).
3) 3-Phospho-D-glyceroyl phosphate <=> 3-Phospho-D-glycerate. ATP + 3-Phospho-D-glycerate <=> ADP + 3-Phospho-D-glyceroyl phosphate (R01512, EC 2.7.2.3). Catalysed by phosphoglycerate kinase: pgk (E2348C_3173).
4) 3-Phospho-D-glycerate <=> 2-Phospho-D-glycerate. 2-Phospho-D-glycerate <=> 3-Phospho-D-glycerate (R01518, EC 5.4.2.11, 5.4.2.12). Catalysed by 2,3-bisphosphoglycerate-dependent phosphoglycerate mutase: gpmA (E2348C_0632); 2,3-bisphosphoglycerate-independent phosphoglycerate mutase: gpmM (E2348C_3861).
5) 2-Phospho-D-glycerate <=> Phosphoenolpyruvate. 2-Phospho-D-glycerate <=> Phosphoenolpyruvate + H2O (R00658, EC 4.2.1.11). Catalysed by enolase 1/2/3: eno (E2348C_3046).
6) Phosphoenolpyruvate => Pyruvate. ATP + Pyruvate <=> ADP + Phosphoenolpyruvate (R00200, EC 2.7.1.40). Catalysed by pyruvate kinase: pykF (E2348C_1761), pykA (E2348C_1979).

[Ornithine biosynthesis, glutamate => ornithine (module M00028, complete in this genome)]
1) L-Glutamate => N-Acetyl-L-glutamate. Acetyl-CoA + L-Glutamate <=> CoA + N-Acetyl-L-glutamate (R00259, EC 2.3.1.1). Catalysed by amino-acid N-acetyltransferase: argA (E2348C_3087).
2) N-Acetyl-L-glutamate => N-Acetyl-L-glutamate 5-phosphate. ATP + N-Acetyl-L-glutamate <=> ADP + N-Acetyl-L-glutamate 5-phosphate (R02649, EC 2.7.2.8). Catalysed by acetylglutamate kinase: argB (E2348C_4271).
3) N-Acetyl-L-glutamate 5-phosphate => N-Acetyl-L-glutamate 5-semialdehyde. N-Acetyl-L-glutamate 5-semialdehyde + Orthophosphate + NADP+ <=> N-Acetyl-L-glutamate 5-phosphate + NADPH + H+ (R03443, EC 1.2.1.38). Catalysed by N-acetyl-gamma-glutamyl-phosphate reductase: argC (E2348C_4270).
4) N-Acetyl-L-glutamate 5-semialdehyde => N-Acetylornithine. N-Acetylornithine + 2-Oxoglutarate <=> N-Acetyl-L-glutamate 5-semialdehyde + L-Glutamate (R02283, EC 2.6.1.11). Catalysed by acetylornithine/N-succinyldiaminopimelate aminotransferase: argD.
5) N-Acetylornithine => L-Ornithine. N-Acetylornithine + H2O <=> Acetate + L-Ornithine (R00669, EC 3.5.1.16). Catalysed by acetylornithine deacetylase: argE (E2348C_4269).

[Pentose phosphate pathway, non-oxidative phase, fructose-6P => ribose-5P (module M00007, complete in this genome)]
1) D-Fructose 6-phosphate + D-Glyceraldehyde 3-phosphate <=> D-Erythrose 4-phosphate + D-Xylulose 5-phosphate (R01067, EC 2.2.1.1). Catalysed by transketolase: tktB (E2348C_2699), tktA (E2348C_3187), E2348C_4133.
2) D-Erythrose 4-phosphate + D-Fructose 6-phosphate <=> Sedoheptulose 7-phosphate + D-Glyceraldehyde 3-phosphate. Sedoheptulose 7-phosphate + D-Glyceraldehyde 3-phosphate <=> D-Erythrose 4-phosphate + D-Fructose 6-phosphate (R08575, EC 2.2.1.2). Catalysed by transaldolase: talB (E2348C_0008), talA (E2348C_2698).
3) Sedoheptulose 7-phosphate + D-Glyceraldehyde 3-phosphate <=> D-Ribose 5-phosphate + D-Xylulose 5-phosphate (R01641, EC 2.2.1.1). Catalysed by transketolase: tktB, tktA, E2348C_4133.
4) D-Xylulose 5-phosphate <=> D-Ribulose 5-phosphate. D-Ribulose 5-phosphate <=> D-Xylulose 5-phosphate (R01529, EC 5.1.3.1). Catalysed by ribulose-phosphate 3-epimerase: rpe (E2348C_3630).
5) D-Ribulose 5-phosphate <=> D-Ribose 5-phosphate. D-Ribose 5-phosphate <=> D-Ribulose 5-phosphate (R01056, EC 5.3.1.6). Catalysed by ribose 5-phosphate isomerase A: rpiA (E2348C_3165); ribose 5-phosphate isomerase B: rpiB (E2348C_4419).

[Serine biosynthesis, glycerate-3P => serine (module M00020, complete in this genome)]
1) 3-Phospho-D-glycerate <=> 3-Phosphonooxypyruvate. 3-Phospho-D-glycerate + NAD+ <=> 3-Phosphonooxypyruvate + NADH + H+ (R01513, EC 1.1.1.95). Catalysed by D-3-phosphoglycerate dehydrogenase / 2-oxoglutarate reductase: E2348C_3081, serA (E2348C_3164).
2) 3-Phosphonooxypyruvate <=> O-Phospho-L-serine. O-Phospho-L-serine + 2-Oxoglutarate <=> 3-Phosphonooxypyruvate + L-Glutamate (R04173, EC 2.6.1.52). Catalysed by phosphoserine aminotransferase: serC (E2348C_0900).
3) O-Phospho-L-serine => L-Serine. O-Phospho-L-serine + H2O <=> L-Serine + Orthophosphate (R00582, EC 3.1.3.3). Catalysed by phosphoserine phosphatase: serB (E2348C_4686).

[Phenylalanine biosynthesis, chorismate => phenylpyruvate => phenylalanine (module M00024, complete in this genome)]
1) Chorismate <=> Prephenate (R01715, EC 5.4.99.5). Catalysed by chorismate mutase / prephenate dehydratase: pheA (E2348C_2873); chorismate mutase / prephenate dehydrogenase: tyrA (E2348C_2874).
2) Prephenate => Phenylpyruvate. Prephenate <=> Phenylpyruvate + H2O + CO2 (R01373, EC 4.2.1.51). Catalysed by chorismate mutase / prephenate dehydratase: pheA.
3) Phenylpyruvate => L-Phenylalanine. L-Phenylalanine + 2-Oxoglutarate <=> Phenylpyruvate + L-Glutamate (R00694, EC 2.6.1.1, 2.6.1.57, 2.6.1.9). Catalysed by aspartate aminotransferase: aspC (E2348C_0921); histidinol-phosphate aminotransferase: hisC; aromatic-amino-acid transaminase: tyrB (E2348C_4369).

[Tyrosine biosynthesis, chorismate => HPP => tyrosine (module M00025, complete in this genome)]
1) Chorismate => Prephenate. Reaction R01715 (pheA, tyrA), as in step 1 of module M00024.
2) Prephenate => 3-(4-Hydroxyphenyl)pyruvate. Prephenate + NAD+ <=> 3-(4-Hydroxyphenyl)pyruvate + CO2 + NADH + H+ (R01728, EC 1.3.1.12). Catalysed by chorismate mutase / prephenate dehydrogenase: tyrA.
3) 3-(4-Hydroxyphenyl)pyruvate => L-Tyrosine. L-Tyrosine + 2-Oxoglutarate <=> 3-(4-Hydroxyphenyl)pyruvate + L-Glutamate (R00734, EC 2.6.1.1, 2.6.1.57, 2.6.1.9). Catalysed by aspartate aminotransferase: aspC; histidinol-phosphate aminotransferase: hisC; aromatic-amino-acid transaminase: tyrB.

[Citrate cycle, first carbon oxidation, oxaloacetate => 2-oxoglutarate (module M00010, complete in this genome)]
1) Oxaloacetate + Acetyl-CoA => Citrate. Citrate + CoA <=> Acetyl-CoA + H2O + Oxaloacetate (R00351, EC 2.3.3.1, 2.3.3.5). Catalysed by citrate synthase: gltA (E2348C_0600); 2-methylcitrate synthase: prpC (E2348C_0292).
2) Citrate => Isocitrate. Citrate <=> cis-Aconitate + H2O (R01325, EC 4.2.1.3). Catalysed by aconitate hydratase: ybhJ (E2348C_0648), acnA (E2348C_1468); aconitate hydratase 2 / 2-methylisocitrate dehydratase: acnB (E2348C_0121). Then: Isocitrate <=> cis-Aconitate + H2O (R01900, EC 4.2.1.3). Catalysed by aconitate hydratase: ybhJ, acnA; aconitate hydratase 2 / 2-methylisocitrate dehydratase: acnB. Alternatively: Citrate <=> Isocitrate (R01324, EC 4.2.1.3). Catalysed by aconitate hydratase: ybhJ, acnA; aconitate hydratase 2 / 2-methylisocitrate dehydratase: acnB.
3) Isocitrate => 2-Oxoglutarate. Isocitrate + NADP+ <=> Oxalosuccinate + NADPH + H+ (R01899, EC 1.1.1.42). Catalysed by isocitrate dehydrogenase: icd (E2348C_1277). Then: Oxalosuccinate <=> 2-Oxoglutarate + CO2 (R00268, EC 1.1.1.42). Catalysed by isocitrate dehydrogenase: icd. Alternatively: Isocitrate + NADP+ <=> 2-Oxoglutarate + CO2 + NADPH + H+ (R00267, EC 1.1.1.42). Catalysed by isocitrate dehydrogenase: icd.

[Proline biosynthesis, glutamate => proline (module M00015, complete in this genome)]
1) L-Glutamate => L-Glutamyl 5-phosphate. ATP + L-Glutamate <=> ADP + L-Glutamyl 5-phosphate (R00239, EC 2.7.2.11). Catalysed by glutamate 5-kinase: proB (E2348C_0235).
2) L-Glutamyl 5-phosphate => L-Glutamate 5-semialdehyde. L-Glutamate 5-semialdehyde + Orthophosphate + NADP+ <=> L-Glutamyl 5-phosphate + NADPH + H+ (R03313, EC 1.2.1.41). Catalysed by glutamate-5-semialdehyde dehydrogenase: proA (E2348C_0236).
3) L-Glutamate 5-semialdehyde => (S)-1-Pyrroline-5-carboxylate. L-Glutamate 5-semialdehyde <=> (S)-1-Pyrroline-5-carboxylate + H2O (R03314). Non-enzymatic.
4) (S)-1-Pyrroline-5-carboxylate => L-Proline. L-Proline + NADP+ <=> (S)-1-Pyrroline-5-carboxylate + NADPH + H+ (R01251, EC 1.5.1.2). Catalysed by pyrroline-5-carboxylate reductase: proC (E2348C_0322).

[Arginine biosynthesis, ornithine => arginine (module M00844, complete in this genome)]
1) Carbamoyl phosphate + L-Ornithine => L-Citrulline. Carbamoyl phosphate + L-Ornithine <=> Orthophosphate + L-Citrulline (R01398, EC 2.1.3.3). Catalysed by ornithine carbamoyltransferase: argI (E2348C_4578).
2) L-Citrulline + L-Aspartate => N-(L-Arginino)succinate. ATP + L-Citrulline + L-Aspartate <=> AMP + Diphosphate + N-(L-Arginino)succinate (R01954, EC 6.3.4.5). Catalysed by argininosuccinate synthase: argG (E2348C_3452).
3) N-(L-Arginino)succinate => L-Arginine + Fumarate. N-(L-Arginino)succinate <=> Fumarate + L-Arginine (R01086, EC 4.3.2.1). Catalysed by argininosuccinate lyase: argH (E2348C_4272).

[Cysteine biosynthesis, serine => cysteine (module M00021, complete in this genome)]
1) L-Serine => O-Acetyl-L-serine. L-Serine + Acetyl-CoA <=> O-Acetyl-L-serine + CoA (R00586, EC 2.3.1.30). Catalysed by serine O-acetyltransferase: cysE (E2348C_3856).
2) O-Acetyl-L-serine + Hydrogen sulfide => L-Cysteine. O-Acetyl-L-serine + Hydrogen sulfide <=> L-Cysteine + Acetate (R00897, EC 2.5.1.47). Catalysed by cysteine synthase: cysK (E2348C_2600).

[Formaldehyde assimilation, ribulose monophosphate pathway (module M00345, partly present)]
1) D-Ribulose 5-phosphate + Formaldehyde <=> D-arabino-Hex-3-ulose 6-phosphate. Reaction R05338. No gene is listed for this step.
2) D-arabino-Hex-3-ulose 6-phosphate <=> D-Fructose 6-phosphate (R05339, EC 5.3.1.27). Catalysed by 6-phospho-3-hexuloisomerase: E2348C_4131.
3) D-Fructose 6-phosphate <=> D-Fructose 1,6-bisphosphate. ATP + D-Fructose 6-phosphate <=> ADP + D-Fructose 1,6-bisphosphate (R00756, EC 2.7.1.11). Catalysed by 6-phosphofructokinase 1: pfkA (E2348C_4220); 6-phosphofructokinase 2: pfkB (E2348C_1852).
4) D-Fructose 1,6-bisphosphate <=> D-Glyceraldehyde 3-phosphate. D-Fructose 1,6-bisphosphate <=> Glycerone phosphate + D-Glyceraldehyde 3-phosphate (R01068, EC 4.1.2.13). Catalysed by fructose-bisphosphate aldolase, class II: fbaA (E2348C_3172), E2348C_3922, E2348C_3923; fructose-bisphosphate aldolase, class I: fbaB (E2348C_2242).

[Isoleucine biosynthesis, pyruvate => 2-oxobutanoate (module M00535, partly present)]
1) Pyruvate => (R)-2-Methylmalate. Reaction R07399. No gene is listed for this step.
2) (R)-2-Methylmalate => 2-Methylmaleate. (R)-2-Methylmalate <=> 2-Methylmaleate + H2O (R03896, EC 4.2.1.35). Catalysed by 3-isopropylmalate/(R)-2-methylmalate dehydratase large subunit: leuC (E2348C_0077); 3-isopropylmalate/(R)-2-methylmalate dehydratase small subunit: leuD (E2348C_0076).
3) 2-Methylmaleate => D-erythro-3-Methylmalate. 2-Methylmaleate + H2O <=> D-erythro-3-Methylmalate (R03898, EC 4.2.1.35). Catalysed by 3-isopropylmalate/(R)-2-methylmalate dehydratase large subunit: leuC; 3-isopropylmalate/(R)-2-methylmalate dehydratase small subunit: leuD.
4) D-erythro-3-Methylmalate => 2-Oxobutanoate. 2-Oxobutanoate + CO2 + NADH + H+ <=> D-erythro-3-Methylmalate + NAD+ (R00994, EC 1.1.1.85). Catalysed by 3-isopropylmalate dehydrogenase: leuB (E2348C_0078).

[Cysteine biosynthesis, methionine => cysteine (module M00609, partly present)]
1) L-Methionine => S-Adenosyl-L-methionine. Orthophosphate + Diphosphate + S-Adenosyl-L-methionine <=> ATP + L-Methionine + H2O (R00177, EC 2.5.1.6). Catalysed by S-adenosylmethionine synthetase: metK (E2348C_3195).
2) S-Adenosyl-L-methionine => S-Adenosyl-L-homocysteine. Reaction R10404. No gene is listed for this step.
3) S-Adenosyl-L-homocysteine => S-Ribosyl-L-homocysteine. S-Adenosyl-L-homocysteine + H2O <=> S-Ribosyl-L-homocysteine + Adenine (R00194, EC 3.2.2.9). Catalysed by adenosylhomocysteine nucleosidase: pfs (E2348C_0166).
4) S-Ribosyl-L-homocysteine => L-Homocysteine. S-Ribosyl-L-homocysteine <=> (S)-4,5-Dihydroxypentane-2,3-dione + L-Homocysteine (R01291, EC 4.4.1.21). Catalysed by S-ribosylhomocysteine lyase: luxS (E2348C_2955).
5) L-Homocysteine => L-Cystathionine. Reaction R10305. No gene is listed for this step.
6) L-Cystathionine => L-Cysteine. Reaction R01001. No gene is listed for this step.

[Further reactions]
  N-Acetyl-L-citrulline => L-Citrulline. N-Acetyl-L-citrulline + H2O <=> Acetate + L-Citrulline (R09107, EC 3.5.1.16). Catalysed by acetylornithine deacetylase: argE.
  L-Threonine => 2-Oxobutanoate. L-Threonine <=> 2-Oxobutanoate + Ammonia (R00996, EC 4.3.1.19). Catalysed by threonine dehydratase: tdcB (E2348C_3407), ilvA (E2348C_4074).
  O-Phospho-L-homoserine => L-Threonine. O-Phospho-L-homoserine + H2O <=> L-Threonine + Orthophosphate (R01466, EC 4.2.3.1). Catalysed by threonine synthase: thrC (E2348C_0004).
  Prephenate => L-Arogenate. Oxaloacetate + L-Arogenate <=> L-Aspartate + Prephenate (R01731, EC 2.6.1.57). Catalysed by aromatic-amino-acid transaminase: tyrB.
  L-Arogenate => L-Phenylalanine. L-Arogenate <=> L-Phenylalanine + H2O + CO2 (R00691, EC 4.2.1.51). Catalysed by chorismate mutase / prephenate dehydratase: pheA.
  D-Ribose 5-phosphate => 5-Phospho-alpha-D-ribose 1-diphosphate. ATP + D-Ribose 5-phosphate <=> AMP + 5-Phospho-alpha-D-ribose 1-diphosphate (R01049, EC 2.7.6.1). Catalysed by ribose-phosphate pyrophosphokinase: prs (E2348C_1330).
  3-Methyl-2-oxobutanoic acid => alpha-Isopropylmalate. alpha-Isopropylmalate + CoA <=> Acetyl-CoA + 3-Methyl-2-oxobutanoic acid + H2O (R01213, EC 2.3.3.13). Catalysed by 2-isopropylmalate synthase: leuA (E2348C_0079).
  alpha-Isopropylmalate => (2R,3S)-3-Isopropylmalate. (2R,3S)-3-Isopropylmalate <=> alpha-Isopropylmalate (R10170, EC 4.2.1.33). Catalysed by 3-isopropylmalate/(R)-2-methylmalate dehydratase large subunit: leuC; 3-isopropylmalate/(R)-2-methylmalate dehydratase small subunit: leuD.
  (2R,3S)-3-Isopropylmalate => 4-Methyl-2-oxopentanoate. (2R,3S)-3-Isopropylmalate + NAD+ <=> 4-Methyl-2-oxopentanoate + CO2 + NADH + H+ (R10052, EC 1.1.1.85). Catalysed by 3-isopropylmalate dehydrogenase: leuB.
  L-Aspartate <=> Oxaloacetate. L-Aspartate + 2-Oxoglutarate <=> Oxaloacetate + L-Glutamate (R00355, EC 2.6.1.1). Catalysed by aspartate aminotransferase: aspC.
  L-Aspartate => L-Asparagine. ATP + L-Aspartate + Ammonia <=> AMP + Diphosphate + L-Asparagine (R00483, EC 6.3.1.1). Catalysed by aspartate--ammonia ligase: asnA (E2348C_4054).
  L-Aspartate => L-Asparagine. ATP + L-Aspartate + L-Glutamine + H2O <=> AMP + Diphosphate + L-Asparagine + L-Glutamate (R00578, EC 6.3.5.4). Catalysed by asparagine synthase (glutamine-hydrolysing): asnB (E2348C_0556).
  L-Glutamate => L-Glutamine. ATP + L-Glutamate + Ammonia <=> ADP + Orthophosphate + L-Glutamine (R00253, EC 6.3.1.2). Catalysed by glutamine synthetase: glnA (E2348C_4176).
  L-Glutamine => L-Glutamate. 2 L-Glutamate + NADP+ <=> L-Glutamine + 2-Oxoglutarate + NADPH + H+ (R00114, EC 1.4.1.13). Catalysed by glutamate synthase (NADPH) large chain: gltB (E2348C_3491); glutamate synthase (NADPH) small chain: gltD (E2348C_3492).
  L-Threonine <=> Glycine. L-Threonine <=> Glycine + Acetaldehyde (R00751, EC 4.1.2.48). Catalysed by threonine aldolase: ltaE (E2348C_0867).
  Glycine <=> L-Serine. 5,10-Methylenetetrahydrofolate + Glycine + H2O <=> Tetrahydrofolate + L-Serine (R00945, EC 2.1.2.1). Catalysed by glycine hydroxymethyltransferase: glyA (E2348C_2828).
  L-Serine => Pyruvate. L-Serine <=> Pyruvate + Ammonia (R00220, EC 4.3.1.17, 4.3.1.19). Catalysed by L-serine dehydratase: sdaA (E2348C_1937), sdaB (E2348C_3064), tdcG (E2348C_3402); threonine dehydratase: tdcB, ilvA.
  2-Oxoglutarate <=> L-Glutamate. L-Alanine + 2-Oxoglutarate <=> Pyruvate + L-Glutamate (R00258, EC 2.6.1.2). Catalysed by alanine-synthesizing transaminase: yfbQ (E2348C_2430).
  (S)-1-Pyrroline-5-carboxylate => L-Proline. L-Proline + NAD+ <=> (S)-1-Pyrroline-5-carboxylate + NADH + H+ (R01248, EC 1.5.1.2). Catalysed by pyrroline-5-carboxylate reductase: proC.
  O-Phospho-L-serine => L-Cysteine. O-Phospho-L-serine + Hydrogen sulfide <=> L-Cysteine + Orthophosphate (R07274, EC 2.5.1.47). Catalysed by cysteine synthase: cysK.
  O-Acetyl-L-serine => S-Sulfo-L-cysteine. O-Acetyl-L-serine + Thiosulfate <=> S-Sulfo-L-cysteine + Acetate (R03132, EC 2.5.1.144). Catalysed by S-sulfo-L-cysteine synthase (O-acetyl-L-serine-dependent): cysM (E2348C_2606).
  L-Histidinol => L-Histidine. L-Histidinol + 2 NAD+ + H2O <=> L-Histidine + 2 NADH + 2 H+ (R01158, EC 1.1.1.23). Catalysed by histidinol dehydrogenase: hisD.
  L-Leucine <=> 4-Methyl-2-oxopentanoate. L-Leucine + 2-Oxoglutarate <=> 4-Methyl-2-oxopentanoate + L-Glutamate (R01090, EC 2.6.1.42). Catalysed by branched-chain amino acid aminotransferase: ilvE.

[Modules complete in this genome]
  Valine/isoleucine biosynthesis, pyruvate => valine / 2-oxobutanoate => isoleucine (M00019)
  Serine biosynthesis, glycerate-3P => serine (M00020)
  Cysteine biosynthesis, serine => cysteine (M00021)
  Shikimate pathway, phosphoenolpyruvate + erythrose-4P => chorismate (M00022)
  Tryptophan biosynthesis, chorismate => tryptophan (M00023)
  Phenylalanine biosynthesis, chorismate => phenylpyruvate => phenylalanine (M00024)
  Tyrosine biosynthesis, chorismate => HPP => tyrosine (M00025)
  Histidine biosynthesis, PRPP => histidine (M00026)
  Ornithine biosynthesis, glutamate => ornithine (M00028)
  Citrate cycle, first carbon oxidation, oxaloacetate => 2-oxoglutarate (M00010)
  Glycolysis, core module involving three-carbon compounds (M00002)
  PRPP biosynthesis, ribose-5P => PRPP (M00005)
  Pentose phosphate pathway, non-oxidative phase, fructose-6P => ribose-5P (M00007)
  Proline biosynthesis, glutamate => proline (M00015)
  Lysine biosynthesis, succinyl-DAP pathway, aspartate => lysine (M00016)
  Methionine biosynthesis, aspartate => homoserine => methionine (M00017)
  Threonine biosynthesis, aspartate => homoserine => threonine (M00018)
  Isoleucine biosynthesis, threonine => 2-oxobutanoate => isoleucine (M00570)
  Leucine biosynthesis, 2-oxoisovalerate => 2-oxoisocaproate (M00432)
  Arginine biosynthesis, ornithine => arginine (M00844)
